Steroid biosynthesis in Liquorilactobacillus cacaonum DSM 21116
Subsystem of Lactobacillus cacaonum DSM 21116 (Tjmoutinho/Lactobacillus), a genome-scale metabolic model of Liquorilactobacillus cacaonum DSM 21116. It holds 4 reactions and 1 gene.
The model file names no subsystems; reactions are grouped by the subsystem or pathway that their identifiers have in BiGG, VMH, KEGG or MetaCyc, so a group may be only a fragment of its pathway.

1. rxn07312 (rxn07312_c), EC 2.1.1.41
   S-Adenosyl-L-methionine + Cycloartenol <=> S-Adenosyl-homocysteine + H+ + 24-Methylenecycloartanol  (cytosol)
   Genes: 1423729_._3_._peg_._994

2. S-Adenosyl-L-methionine:zymosterol C-methyltransferase (rxn03063_c), EC 2.1.1.41
   S-Adenosyl-L-methionine + Zymosterol <=> S-Adenosyl-homocysteine + H+ + Fecosterol  (cytosol)
   Genes: 1423729_._3_._peg_._994

3. (S)-2,3-Epoxysqualene mutase (cyclizing, lanosterol-forming) (rxn02290_c), EC 5.4.99.7
   Lanosterol => Squalene 2,3-oxide  (cytosol)

4. squalene,NADPH:oxygen oxidoreductase (2,3-epoxidizing) (rxn02063_c), EC 1.14.13.132, 1.14.99.7
   H2O + NADP + Squalene 2,3-oxide => NADPH + O2 + H+ + Supraene  (cytosol)